Pathway: DNA replication - Borreliella garinii SZ
KEGG pathway bgs03030
Organism: Borreliella garinii SZ (Prokaryotes > Bacteria > Spirochaetota > Borreliella)
Genes are placed on KEGG's reference pathway by orthology. The organism may not use every step.
Class: Genetic Information Processing > Replication and repair

A complex network of interacting proteins and enzymes is required for DNA replication. Generally, DNA replication follows a multistep enzymatic pathway. At the DNA replication fork, a DNA helicase (DnaB or MCM complex) precedes the DNA synthetic machinery and unwinds the duplex parental DNA in cooperation with the SSB or RPA. On the leading strand, replication occurs continuously in a 5 to 3 direction, whereas on the lagging strand, DNA replication occurs discontinuously by synthesis and joining of short Okazaki fragments. In prokaryotes, the leading strand replication apparatus consists of a DNA polymerase (pol III core), a sliding clamp (beta), and a clamp loader (gamma delta complex). The DNA primase (DnaG) is needed to form RNA primers. Normally, during replication of the lagging-strand DNA template, an RNA primer is removed either by an RNase H or by the 5 to 3 exonuclease activity of DNA pol I, and the DNA ligase joins the Okazaki fragments. In eukaryotes, three DNA polymerases (alpha, delta, and epsilon) have been identified. DNA primase forms a permanent complex with DNA polymerase alpha. PCNA and RFC function as a clamp and a clamp loader. FEN 1 and RNase H1 remove the RNA from the Okazaki fragments and DNA ligase I joins the DNA.

[Genes]
X921_01380: DNA polymerase III subunit alpha [K02337; EC 2.7.7.7]
X921_00410: DNA polymerase III subunit gamma/tau [K02343; EC 2.7.7.7]
X921_01950: DNA polymerase III subunits gamma and tau [K02343; EC 2.7.7.7]
X921_02000: DNA polymerase III subunit delta [K02340; EC 2.7.7.7]
X921_02085: DNA polymerase III subunit beta [K02338; EC 2.7.7.7]
X921_03765: DNA helicase [K02314; EC 5.6.2.3]
X921_00680: DNA primase [K02316; EC 2.7.7.101]
X921_03750: single-stranded DNA-binding protein [K03111]
rnhB (X921_04085): ribonuclease HII [K03470; EC 3.1.26.4]
X921_01540: DNA polymerase I [K02335; EC 2.7.7.7]
ligA (X921_01520): NAD-dependent DNA ligase LigA [K01972; EC 6.5.1.2]
